Glycerophospholipid metabolism in Escherichia coli W (part 1 of 2)
Subsystem of AGORA2 Escherichia coli W, a genome-scale metabolic model of Escherichia coli W, version 2.01. It holds 191 reactions and 29 genes.

reaction | equation | compartment | EC | gene rule | PMID
AIHPDCOATA: 14-methyl-hexa-decanoyl-ACP[acyl-carrier-protein] transferase | 14-methyl-hexa-decanoyl-ACP + CoA ⇌ acyl carrier protein + fa12coa,Anteiso-C17:0 CoA Anteisoheptadecanoyl-CoA | cytosol | 2.3.1.180 | WFL_RS06145 | -
2MBCOATA: 2-methylbutanoyl-CoA[acyl-carrier-protein] transferase | 2-methylbutanoyl-CoA(4-) + acyl carrier protein ⇌ 2-methylbutanoyl-ACP,2-methylbutyryl-ACP + CoA | cytosol | 2.3.1.180 | WFL_RS06145 | -
AIPDCOATA: 12-methyl-tetra-decanoyl-ACP[acyl-carrier-protein] transferase | 12-methyl-tetra-decanoyl-ACP + CoA ⇌ acyl carrier protein + fa4coa,Anteiso-C15:0 CoA Anteisopentadecanoyl-CoA | cytosol | 2.3.1.180 | WFL_RS06145 | -
IBCOATA: 2-methylpropionyl-CoA[acyl-carrier-protein] transferase | acyl carrier protein + isobutyryl-CoA(4-) ⇌ 2-methylpropionyl-ACP,isobutyryl-ACP + CoA | cytosol | 2.3.1.180 | WFL_RS06145 | -
IHDCOATA: 14-methyl-pentadecanoyl-ACP[acyl-carrier-protein] transferase | 14-methyl-pentadecanoyl-ACP + CoA ⇌ acyl carrier protein + fa6coa,Iso-C16:0 CoA Isohexadecanoyl-CoA | cytosol | 2.3.1.180 | WFL_RS06145 | -
IHPDCOATA: 15-methyl-hexa-decanoyl-ACP[acyl-carrier-protein] transferase | 15-methyl-hexa-decanoyl-ACP + CoA ⇌ acyl carrier protein + fa11coa, Iso-C17:0 CoA Isoheptadecanoyl-CoA | cytosol | 2.3.1.180 | WFL_RS06145 | -
IPDCOATA: 13-methyl-tetra-decanoyl-ACP[acyl-carrier-protein] transferase | 13-methyl-tetra-decanoyl-ACP + CoA ⇌ acyl carrier protein + fa3coa,Iso-C15:0 CoA Isopentadecanoyl-CoA | cytosol | 2.3.1.180 | WFL_RS06145 | -
ITDCOATA: 12-methyl-tridecanoyl-ACP[acyl-carrier-protein] transferase | 12-methyl-tridecanoyl-ACP + CoA ⇌ acyl carrier protein + fa1coa,Iso-C14:0 CoA Isotetradecanoyl-CoA | cytosol | 2.3.1.180 | WFL_RS06145 | -
IVCOATA: 3-methylbutanoyl-CoA[acyl-carrier-protein] transferase | acyl carrier protein + Isovaleryl-CoA ⇌ 3-methylbutanoyl-ACP,isovaleryl-ACP + CoA | cytosol | 2.3.1.180 | WFL_RS06145 | -
PMTCOATA: hexadecanoyl-ACP[acyl-carrier-protein] transferase | CoA + Palmitoyl-ACP (n-C16:0ACP) ⇌ acyl carrier protein + Palmitoyl-CoA (n-C16:0CoA) | cytosol | 2.3.1.180 | WFL_RS06145 | -
STCOATA: stearyl-ACP[acyl-carrier-protein] transferase | CoA + Octadecanoyl-ACP (n-C18:0ACP) ⇌ acyl carrier protein + Stearoyl-CoA (n-C18:0CoA) | cytosol | 2.3.1.180 | WFL_RS06145 | -
TDCOATA: tetradecanoyl-ACP[acyl-carrier-protein] transferase | CoA + Myristoyl-ACP (n-C14:0ACP) ⇌ acyl carrier protein + Tetradecanoyl-CoA (n-C14:0CoA) | cytosol | 2.3.1.180 | WFL_RS06145 | -
ACOAAGPAT140: myristoyl-1-acylglycerol-3-phosphate O-acyltransferase | 1-tetradecanoyl-sn-glycerol 3-phosphate + Tetradecanoyl-CoA (n-C14:0CoA) → CoA + 1,2-ditetradecanoyl-sn-glycerol 3-phosphate | cytosol | 2.3.1.51 | WFL_RS16850 | -
DASYN140: CDP-diacylglycerol synthetase (n-C14:0) | CTP + H+ + 1,2-ditetradecanoyl-sn-glycerol 3-phosphate → CDP-1,2-ditetradecanoylglycerol + Diphosphate | cytosol | 2.7.7.41 | WFL_RS07860 or WFL_RS00880 | -
CDAPPA140: CDP-Diacylglycerol pyrophostatase (n-C14:0) | CDP-1,2-ditetradecanoylglycerol + H2O → CMP + 2 H+ + 1,2-ditetradecanoyl-sn-glycerol 3-phosphate | cytosol | 3.6.1.26 | WFL_RS21820 | -
PGSA140: Phosphatidylglycerol synthase (n-C14:0) | CDP-1,2-ditetradecanoylglycerol + Glycerol 3-phosphate → CMP + H+ + Phosphatidylglycerophosphate (ditetradecanoyl, n-C14:0) | cytosol | 2.7.8.5 | WFL_RS10680 or WFL_RS07855 | -
PGPP140: phosphatidylglycerol phosphate phosphatase (n-C14:0) | H2O + Phosphatidylglycerophosphate (ditetradecanoyl, n-C14:0) → Phosphatidylglycerol (ditetradecanoyl, n-C14:0) + phosphate | cytosol | 3.1.3.27 | WFL_RS02505 or WFL_RS07030 | -
CLPNS140: myristoyl-cardiolipin synthase | 2 Phosphatidylglycerol (ditetradecanoyl, n-C14:0) ⇌ cardiolipin (tetratetradecanoyl, n-C14:0) + Glycerol | cytosol | 2.7.8.- | WFL_RS06860 or WFL_RS04310 | -
CLPNS160: palmitoyl-cardiolipin synthase | 2 Phosphatidylglycerol (dihexadecanoyl, n-C16:0) ⇌ cardiolipin (tetrahexadecanoyl, n-C16:0) + Glycerol | cytosol | 2.7.8.- | WFL_RS06860 or WFL_RS04310 | -
CLPNS180: stearoyl-cardiolipin synthase | 2 Phosphatidylglycerol (dioctadecanoyl, n-C18:0) ⇌ cardiolipin (tetraoctadecanoyl, n-C18:0) + Glycerol | cytosol | 2.7.8.- | WFL_RS04310 or WFL_RS06860 | -
CLPNSAI15: anteisopentadecanoyl-cardiolipin synthase | 2 Phosphatidylglycerol (12-methyl-tetradecanoyl, anteiso-C15) ⇌ cardiolipin (12-methyl-tetradecanoyl, anteiso-C15) + Glycerol | cytosol | 2.7.8.- | WFL_RS04310 or WFL_RS06860 | -
CLPNSAI17: anteisoheptadecanoyl-cardiolipin synthase | 2 Phosphatidylglycerol (14-methyl-hexadecanoyl, anteiso-C17) ⇌ cardiolipin (14-methyl-hexadecanoyl, anteiso-C17) + Glycerol | cytosol | 2.7.8.- | WFL_RS06860 or WFL_RS04310 | -
CLPNSI14: isotetradecanoyl-cardiolipin synthase | 2 Phosphatidylglycerol (12-methyltridecanoyl, iso-C14) ⇌ cardiolipin (12-methyl-tridecanoyl, iso-C14) + Glycerol | cytosol | 2.7.8.- | WFL_RS06860 or WFL_RS04310 | -
CLPNSI15: isopentadecanoyl-cardiolipin synthase | 2 Phosphatidylglycerol (13-methyltetradecanoyl, iso-C15) ⇌ cardiolipin (13-methyl-tetradecanoyl, iso-C15) + Glycerol | cytosol | 2.7.8.- | WFL_RS04310 or WFL_RS06860 | -
CLPNSI16: isohexadecanoyl-cardiolipin synthase | 2 Phosphatidylglycerol (14-methylpentadecanoyl, iso-C16) ⇌ cardiolipin (14-methyl-pentadecanoyl, iso-C16) + Glycerol | cytosol | 2.7.8.- | WFL_RS06860 or WFL_RS04310 | -
CLPNSI17: isoheptadecanoyl-cardiolipin synthase | 2 Phosphatidylglycerol (15-methyl-hexadecanoyl, iso-C17) ⇌ cardiolipin (15-methyl-hexadecanoyl, iso-C17) + Glycerol | cytosol | 2.7.8.- | WFL_RS06860 or WFL_RS04310 | -
GLYCDx: Glycerol dehydrogenase | Glycerol + NAD+ → glycerone + H+ + NADH | cytosol | 1.1.1.6 | WFL_RS03350 or WFL_RS21995 | -
GLYK: Glycerol Kinase | ATP + Glycerol → ADP + Glycerol 3-phosphate + H+ | cytosol | 2.7.1.30 | WFL_RS21860 | -
G3PAT120: glycerol-3-phosphate acyltransferase (C12:0) | Dodecanoyl-ACP (n-C12:0ACP) + Glycerol 3-phosphate → 1-acyl-sn-glycerol 3-phosphate(2-) + acyl carrier protein | cytosol | 2.3.1.15 | WFL_RS22505 or (WFL_RS06135 and WFL_RS17050) | -
AGPAT120: 1-tetradecanoyl-sn-glycerol 3-phosphate O-acyltransferase (n-C12:0) | 1-acyl-sn-glycerol 3-phosphate(2-) + Dodecanoyl-ACP (n-C12:0ACP) → acyl carrier protein + 1,2-didodecanoyl-sn-glycerol 3-phosphate | cytosol | 2.3.1.51 | WFL_RS16850 | -
DASYN120: CDP-diacylglycerol synthetase (n-C12:0) | CTP + H+ + 1,2-didodecanoyl-sn-glycerol 3-phosphate → CDP-1,2-didodecanoylglycerol + Diphosphate | cytosol | 2.7.7.41 | WFL_RS00880 or WFL_RS07860 | -
CDAPPA120: CDP-Diacylglycerol pyrophostatase (n-C12:0) | CDP-1,2-didodecanoylglycerol + H2O → CMP + 2 H+ + 1,2-didodecanoyl-sn-glycerol 3-phosphate | cytosol | 3.6.1.26 | WFL_RS21820 | -
PGSA120: Phosphatidylglycerol synthase (n-C12:0) | CDP-1,2-didodecanoylglycerol + Glycerol 3-phosphate → CMP + H+ + Phosphatidylglycerophosphate (didodecanoyl, n-C12:0) | cytosol | 2.7.8.5 | WFL_RS10680 or WFL_RS07855 | -
PGPP120: phosphatidylglycerol phosphate phosphatase (n-C14:0) | H2O + Phosphatidylglycerophosphate (didodecanoyl, n-C12:0) → Phosphatidylglycerol (didodecanoyl, n-C12:0) + phosphate | cytosol | 3.1.3.27 | WFL_RS02505 or WFL_RS07030 | -
PSSA120: Phosphatidylserine syntase (n-C12:0) | CDP-1,2-didodecanoylglycerol + L-serine → CMP + H+ + phosphatidylserine (didodecanoyl, n-C12:0) | cytosol | 2.7.8.8 | WFL_RS14450 | -
PSD120: Phosphatidylserine decarboxylase (n-C12:0) | H+ + phosphatidylserine (didodecanoyl, n-C12:0) → CO2 + phosphatidylethanolamine (didodecanoyl, n-C12:0) | cytosol | 4.1.1.65 | WFL_RS23105 | -
LPLIPAL1A120: Lysophospholipase L1 (2-acylglycerophosphotidate, n-C12:0) | 1-acyl-sn-glycerol 3-phosphate(2-) + H2O → laurate + Glycerol 3-phosphate + H+ | cytosol | 3.1.1.5 | WFL_RS21105 | -
G3PAT140: glycerol-3-phosphate acyltransferase (C14:0) | Glycerol 3-phosphate + Myristoyl-ACP (n-C14:0ACP) → 1-tetradecanoyl-sn-glycerol 3-phosphate + acyl carrier protein | cytosol | 2.3.1.15 | WFL_RS22505 or (WFL_RS17050 and WFL_RS06135) | -
AGPAT140: 1-tetradecanoyl-sn-glycerol 3-phosphate O-acyltransferase (n-C14:0) | 1-tetradecanoyl-sn-glycerol 3-phosphate + Myristoyl-ACP (n-C14:0ACP) → acyl carrier protein + 1,2-ditetradecanoyl-sn-glycerol 3-phosphate | cytosol | 2.3.1.51 | WFL_RS16850 | -
LPLIPAL1A140: Lysophospholipase L1 (2-acylglycerophosphotidate, n-C14:0) | 1-tetradecanoyl-sn-glycerol 3-phosphate + H2O → Glycerol 3-phosphate + H+ + tetradecanoate (n-C14:0) | cytosol | 3.1.1.5 | WFL_RS21105 | -
G3PAT141: glycerol-3-phosphate acyltransferase (C14:1) | Glycerol 3-phosphate + cis-tetradec-7-enoyl-[acyl-carrier protein] (n-C14:1) → 1-tetradec-7-enoyl-sn-glycerol 3-phosphate + acyl carrier protein | cytosol | 2.3.1.15 | WFL_RS22505 or (WFL_RS17050 and WFL_RS06135) | -
AGPAT141: 1-tetradec-7-enoyl-sn-glycerol 3-phosphate O-acyltransferase (n-C14:1) | 1-tetradec-7-enoyl-sn-glycerol 3-phosphate + cis-tetradec-7-enoyl-[acyl-carrier protein] (n-C14:1) → acyl carrier protein + 1,2-ditetradec-7-enoyl-sn-glycerol 3-phosphate | cytosol | 2.3.1.51 | WFL_RS16850 | -
DASYN141: CDP-diacylglycerol synthetase (n-C14:1) | CTP + H+ + 1,2-ditetradec-7-enoyl-sn-glycerol 3-phosphate → CDP-1,2-ditetradec-7-enoylglycerol + Diphosphate | cytosol | 2.7.7.41 | WFL_RS07860 or WFL_RS00880 | -
CDAPPA141: CDP-Diacylglycerol pyrophostatase (n-C14:1) | CDP-1,2-ditetradec-7-enoylglycerol + H2O → CMP + 2 H+ + 1,2-ditetradec-7-enoyl-sn-glycerol 3-phosphate | cytosol | 3.6.1.26 | WFL_RS21820 | -
PGSA141: Phosphatidylglycerol synthase (n-C14:1) | CDP-1,2-ditetradec-7-enoylglycerol + Glycerol 3-phosphate → CMP + H+ + Phosphatidylglycerophosphate (ditetradec-7-enoyl, n-C14:1) | cytosol | 2.7.8.5 | WFL_RS07855 or WFL_RS10680 | -
PGPP141: phosphatidylglycerol phosphate phosphatase (n-C14:1) | H2O + Phosphatidylglycerophosphate (ditetradec-7-enoyl, n-C14:1) → Phosphatidylglycerol (ditetradec-7-enoyl, n-C14:1) + phosphate | cytosol | 3.1.3.27 | WFL_RS02505 or WFL_RS07030 | -
PSSA141: Phosphatidylserine syntase (n-C14:1) | CDP-1,2-ditetradec-7-enoylglycerol + L-serine → CMP + H+ + phosphatidylserine (ditetradec-7-enoyl, n-C14:1) | cytosol | 2.7.8.8 | WFL_RS14450 | -
PSD141: Phosphatidylserine decarboxylase (n-C14:1) | H+ + phosphatidylserine (ditetradec-7-enoyl, n-C14:1) → CO2 + phosphatidylethanolamine (ditetradec-7-enoyl, n-C14:1) | cytosol | 4.1.1.65 | WFL_RS23105 | -
LPLIPAL1A141: Lysophospholipase L1 (2-acylglycerophosphotidate, n-C14:1) | 1-tetradec-7-enoyl-sn-glycerol 3-phosphate + H2O → Glycerol 3-phosphate + H+ + tetradecenoate (n-C14:1) | cytosol | 3.1.1.5 | WFL_RS21105 | -
G3PAT160: glycerol-3-phosphate acyltransferase (C16:0) | Glycerol 3-phosphate + Palmitoyl-ACP (n-C16:0ACP) → 1-hexadecanoyl-sn-glycerol 3-phosphate + acyl carrier protein | cytosol | 2.3.1.15 | WFL_RS22505 or (WFL_RS06135 and WFL_RS17050) | -
ACOAAGPAT160: palmitoyl-1-acylglycerol-3-phosphate O-acyltransferase | 1-hexadecanoyl-sn-glycerol 3-phosphate + Palmitoyl-CoA (n-C16:0CoA) → CoA + 1,2-dihexadecanoyl-sn-glycerol 3-phosphate | cytosol | 2.3.1.51 | WFL_RS16850 | -
DASYN160: CDP-diacylglycerol synthetase (n-C16:0) | CTP + H+ + 1,2-dihexadecanoyl-sn-glycerol 3-phosphate → CDP-1,2-dihexadecanoylglycerol + Diphosphate | cytosol | 2.7.7.41 | WFL_RS00880 or WFL_RS07860 | -
CDAPPA160: CDP-Diacylglycerol pyrophostatase (n-C16:0) | CDP-1,2-dihexadecanoylglycerol + H2O → CMP + 2 H+ + 1,2-dihexadecanoyl-sn-glycerol 3-phosphate | cytosol | 3.6.1.26 | WFL_RS21820 | -
PGSA160: Phosphatidylglycerol synthase (n-C16:0) | CDP-1,2-dihexadecanoylglycerol + Glycerol 3-phosphate → CMP + H+ + Phosphatidylglycerophosphate (dihexadecanoyl, n-C16:0) | cytosol | 2.7.8.5 | WFL_RS07855 or WFL_RS10680 | -
PGPP160: phosphatidylglycerol phosphate phosphatase (n-C16:0) | H2O + Phosphatidylglycerophosphate (dihexadecanoyl, n-C16:0) → Phosphatidylglycerol (dihexadecanoyl, n-C16:0) + phosphate | cytosol | 3.1.3.27 | WFL_RS02505 or WFL_RS07030 | -
PSSA160: Phosphatidylserine syntase (n-C16:0) | CDP-1,2-dihexadecanoylglycerol + L-serine → CMP + H+ + phosphatidylserine (dihexadecanoyl, n-C16:0) | cytosol | 2.7.8.8 | WFL_RS14450 | -
PSD160: Phosphatidylserine decarboxylase (n-C16:0) | H+ + phosphatidylserine (dihexadecanoyl, n-C16:0) → CO2 + phosphatidylethanolamine (dihexadecanoyl, n-C16:0) | cytosol | 4.1.1.65 | WFL_RS23105 | -
AGPAT160: 1-hexadecanoyl-sn-glycerol 3-phosphate O-acyltransferase (n-C16:0) | 1-hexadecanoyl-sn-glycerol 3-phosphate + Palmitoyl-ACP (n-C16:0ACP) → acyl carrier protein + 1,2-dihexadecanoyl-sn-glycerol 3-phosphate | cytosol | 2.3.1.51 | WFL_RS16850 | -
LPLIPAL1A160: Lysophospholipase L1 (2-acylglycerophosphotidate, n-C16:0) | 1-hexadecanoyl-sn-glycerol 3-phosphate + H2O → Glycerol 3-phosphate + H+ + Hexadecanoate (n-C16:0) | cytosol | 3.1.1.5 | WFL_RS21105 | -
G3PAT161: glycerol-3-phosphate acyltransferase (C16:1) | Glycerol 3-phosphate + cis-hexadec-9-enoyl-[acyl-carrier protein] (n-C16:1) → 1-hexadec-9-enoyl-sn-glycerol 3-phosphate + acyl carrier protein | cytosol | 2.3.1.15 | WFL_RS22505 or (WFL_RS17050 and WFL_RS06135) | -
AGPAT161: 1-hexadec-7-enoyl-sn-glycerol 3-phosphate O-acyltransferase (n-C16:1) | 1-hexadec-9-enoyl-sn-glycerol 3-phosphate + cis-hexadec-9-enoyl-[acyl-carrier protein] (n-C16:1) → acyl carrier protein + 1,2-dihexadec-9-enoyl-sn-glycerol 3-phosphate | cytosol | 2.3.1.51 | WFL_RS16850 | -
DASYN161: CDP-diacylglycerol synthetase (n-C16:1) | CTP + H+ + 1,2-dihexadec-9-enoyl-sn-glycerol 3-phosphate → CDP-1,2-dihexadec-9-enoylglycerol + Diphosphate | cytosol | 2.7.7.41 | WFL_RS00880 or WFL_RS07860 | -
CDAPPA161: CDP-Diacylglycerol pyrophostatase (n-C16:1) | CDP-1,2-dihexadec-9-enoylglycerol + H2O → CMP + 2 H+ + 1,2-dihexadec-9-enoyl-sn-glycerol 3-phosphate | cytosol | 3.6.1.26 | WFL_RS21820 | -
PGSA161: Phosphatidylglycerol synthase (n-C16:1) | CDP-1,2-dihexadec-9-enoylglycerol + Glycerol 3-phosphate → CMP + H+ + Phosphatidylglycerophosphate (dihexadec-9-enoyl, n-C16:1) | cytosol | 2.7.8.5 | WFL_RS07855 or WFL_RS10680 | -
PGPP161: phosphatidylglycerol phosphate phosphatase (n-C16:1) | H2O + Phosphatidylglycerophosphate (dihexadec-9-enoyl, n-C16:1) → Phosphatidylglycerol (dihexadec-9-enoyl, n-C16:1) + phosphate | cytosol | 3.1.3.27 | WFL_RS02505 or WFL_RS07030 | -
PSSA161: Phosphatidylserine syntase (n-C16:1) | CDP-1,2-dihexadec-9-enoylglycerol + L-serine → CMP + H+ + phosphatidylserine (dihexadec-9-enoyl, n-C16:1) | cytosol | 2.7.8.8 | WFL_RS14450 | -
PSD161: Phosphatidylserine decarboxylase (n-C16:1) | H+ + phosphatidylserine (dihexadec-9-enoyl, n-C16:1) → CO2 + phosphatidylethanolamine (dihexadec-9enoyl, n-C16:1) | cytosol | 4.1.1.65 | WFL_RS23105 | -
LPLIPAL1A161: Lysophospholipase L1 (2-acylglycerophosphotidate, n-C16:1) | 1-hexadec-9-enoyl-sn-glycerol 3-phosphate + H2O → Glycerol 3-phosphate + H+ + Hexadecenoate (n-C16:1) | cytosol | 3.1.1.5 | WFL_RS21105 | -
G3PAT180: glycerol-3-phosphate acyltransferase (C18:0) | Glycerol 3-phosphate + Octadecanoyl-ACP (n-C18:0ACP) → 1-octadecanoyl-sn-glycerol 3-phosphate + acyl carrier protein | cytosol | 2.3.1.15 | WFL_RS22505 or (WFL_RS17050 and WFL_RS06135) | -
ACOAAGPAT180: stearoyl-1-acylglycerol-3-phosphate O-acyltransferase | 1-octadecanoyl-sn-glycerol 3-phosphate + Stearoyl-CoA (n-C18:0CoA) → CoA + 1,2-dioctadecanoyl-sn-glycerol 3-phosphate | cytosol | 2.3.1.51 | WFL_RS16850 | -
DASYN180: CDP-diacylglycerol synthetase (n-C18:0) | CTP + H+ + 1,2-dioctadecanoyl-sn-glycerol 3-phosphate → CDP-1,2-dioctadecanoylglycerol + Diphosphate | cytosol | 2.7.7.41 | WFL_RS00880 or WFL_RS07860 | -
CDAPPA180: CDP-Diacylglycerol pyrophostatase (n-C18:0) | CDP-1,2-dioctadecanoylglycerol + H2O → CMP + 2 H+ + 1,2-dioctadecanoyl-sn-glycerol 3-phosphate | cytosol | 3.6.1.26 | WFL_RS21820 | -
PGSA180: Phosphatidylglycerol synthase (n-C18:0) | CDP-1,2-dioctadecanoylglycerol + Glycerol 3-phosphate → CMP + H+ + Phosphatidylglycerophosphate (dioctadecanoyl, n-C18:0) | cytosol | 2.7.8.5 | WFL_RS07855 or WFL_RS10680 | -
PGPP180: phosphatidylglycerol phosphate phosphatase (n-C18:0) | H2O + Phosphatidylglycerophosphate (dioctadecanoyl, n-C18:0) → Phosphatidylglycerol (dioctadecanoyl, n-C18:0) + phosphate | cytosol | 3.1.3.27 | WFL_RS02505 or WFL_RS07030 | -
PSSA180: Phosphatidylserine syntase (n-C18:0) | CDP-1,2-dioctadecanoylglycerol + L-serine → CMP + H+ + phosphatidylserine (dioctadecanoyl, n-C18:0) | cytosol | 2.7.8.8 | WFL_RS14450 | -
PSD180: Phosphatidylserine decarboxylase (n-C18:0) | H+ + phosphatidylserine (dioctadecanoyl, n-C18:0) → CO2 + phosphatidylethanolamine (dioctadecanoyl, n-C18:0) | cytosol | 4.1.1.65 | WFL_RS23105 | -
AGPAT180: 1-octadecanoyl-sn-glycerol 3-phosphate O-acyltransferase (n-C18:0) | 1-octadecanoyl-sn-glycerol 3-phosphate + Octadecanoyl-ACP (n-C18:0ACP) → acyl carrier protein + 1,2-dioctadecanoyl-sn-glycerol 3-phosphate | cytosol | 2.3.1.51 | WFL_RS16850 | -
LPLIPAL1A180: Lysophospholipase L1 (2-acylglycerophosphotidate, n-C18:0) | 1-octadecanoyl-sn-glycerol 3-phosphate + H2O → Glycerol 3-phosphate + H+ + octadecanoate (n-C18:0) | cytosol | 3.1.1.5 | WFL_RS21105 | -
G3PAT181: glycerol-3-phosphate acyltransferase (C18:1) | Glycerol 3-phosphate + cis-octadec-11-enoyl-[acyl-carrier protein] (n-C18:1) → 1-octadec-11-enoyl-sn-glycerol 3-phosphate + acyl carrier protein | cytosol | 2.3.1.15 | WFL_RS22505 or (WFL_RS17050 and WFL_RS06135) | -
AGPAT181: 1-octadec-7-enoyl-sn-glycerol 3-phosphate O-acyltransferase (n-C18:1) | 1-octadec-11-enoyl-sn-glycerol 3-phosphate + cis-octadec-11-enoyl-[acyl-carrier protein] (n-C18:1) → acyl carrier protein + 1,2-dioctadec-11-enoyl-sn-glycerol 3-phosphate | cytosol | 2.3.1.51 | WFL_RS16850 | -
DASYN181: CDP-diacylglycerol synthetase (n-C18:1) | CTP + H+ + 1,2-dioctadec-11-enoyl-sn-glycerol 3-phosphate → CDP-1,2-dioctadec-11-enoylglycerol + Diphosphate | cytosol | 2.7.7.41 | WFL_RS00880 or WFL_RS07860 | -
CDAPPA181: CDP-Diacylglycerol pyrophostatase (n-C18:1) | CDP-1,2-dioctadec-11-enoylglycerol + H2O → CMP + 2 H+ + 1,2-dioctadec-11-enoyl-sn-glycerol 3-phosphate | cytosol | 3.6.1.26 | WFL_RS21820 | -
PGSA181: Phosphatidylglycerol synthase (n-C18:1) | CDP-1,2-dioctadec-11-enoylglycerol + Glycerol 3-phosphate → CMP + H+ + Phosphatidylglycerophosphate (dioctadec-11-enoyl, n-C18:1) | cytosol | 2.7.8.5 | WFL_RS07855 or WFL_RS10680 | -
PGPP181: phosphatidylglycerol phosphate phosphatase (n-C18:1) | H2O + Phosphatidylglycerophosphate (dioctadec-11-enoyl, n-C18:1) → Phosphatidylglycerol (dioctadec-11-enoyl, n-C18:1) + phosphate | cytosol | 3.1.3.27 | WFL_RS02505 or WFL_RS07030 | -
PSSA181: Phosphatidylserine syntase (n-C18:1) | CDP-1,2-dioctadec-11-enoylglycerol + L-serine → CMP + H+ + phosphatidylserine (dioctadec-11-enoyl, n-C18:1) | cytosol | 2.7.8.8 | WFL_RS14450 | -
PSD181: Phosphatidylserine decarboxylase (n-C18:1) | H+ + phosphatidylserine (dioctadec-11-enoyl, n-C18:1) → CO2 + phosphatidylethanolamine (dioctadec-11-enoyl, n-C18:1) | cytosol | 4.1.1.65 | WFL_RS23105 | -
LPLIPAL1A181: Lysophospholipase L1 (2-acylglycerophosphotidate, n-C18:1) | 1-octadec-11-enoyl-sn-glycerol 3-phosphate + H2O → Glycerol 3-phosphate + H+ + octadecenoate (n-C18:1) | cytosol | 3.1.1.5 | WFL_RS21105 | -
G3PATAI15: anteisopentadecanoyl-glycerol-3-phosphate O-acyltransferase | fa4coa,Anteiso-C15:0 CoA Anteisopentadecanoyl-CoA + Glycerol 3-phosphate + H+ → 1-anteisopentadecanoyl-sn-glycerol 3-phosphate (12-methyl-tetradecanoyl, anteiso-C15) + CoA | cytosol | 2.3.1.15 | WFL_RS22505 or (WFL_RS06135 and WFL_RS17050) | -
ACOAAGPATAI15: anteisopentadecanoyl-1-acylglycerol-3-phosphate O-acyltransferase | 1-anteisopentadecanoyl-sn-glycerol 3-phosphate (12-methyl-tetradecanoyl, anteiso-C15) + fa4coa,Anteiso-C15:0 CoA Anteisopentadecanoyl-CoA → CoA + H+ + 1,2-dianteisopentadecanoyl-sn-glycerol 3-phosphate (12-methyl-tetradecanoyl, anteiso-C15) | cytosol | 2.3.1.51 | WFL_RS16850 | -
DASYNAI15: anteisopentadecanoyl-phosphatidate cytidylyltransferase | CTP + H+ + 1,2-dianteisopentadecanoyl-sn-glycerol 3-phosphate (12-methyl-tetradecanoyl, anteiso-C15) → CDP-1,2-dianteisopentadecanoylglycerol (12-methyl-tetradecanoyl, anteiso-C15) + Diphosphate | cytosol | 2.7.7.41 | WFL_RS00880 or WFL_RS07860 | -
PGSAAI15: anteisopentadecanoyl-CDPdiacylglycerolsn-glycerol-3-phosphate 3-phosphatidyltransferase | CDP-1,2-dianteisopentadecanoylglycerol (12-methyl-tetradecanoyl, anteiso-C15) + Glycerol 3-phosphate → CMP + H+ + Phosphatidylglycerophosphate (12-methyl-tetradecanoyl, anteiso-C15) | cytosol | 2.7.8.5 | WFL_RS10680 or WFL_RS07855 | -
PGPPAI15: anteisopentadecanoyl-Phosphatidylglycerophosphate phosphohydrolase | H2O + Phosphatidylglycerophosphate (12-methyl-tetradecanoyl, anteiso-C15) → Phosphatidylglycerol (12-methyl-tetradecanoyl, anteiso-C15) + phosphate | cytosol | 3.1.3.27 | WFL_RS02505 or WFL_RS07030 | -
PSSAAI15: anteisopentadecanoyl-CDPdiacylglycerol-serine O-phosphatidyltransferase | CDP-1,2-dianteisopentadecanoylglycerol (12-methyl-tetradecanoyl, anteiso-C15) + L-serine → CMP + H+ + Phosphatidylserine (12-methyl-tetradecanoyl, anteiso-C15) | cytosol | 2.7.8.8 | WFL_RS14450 | -
PSDAI15: anteisopentadecanoyl-phosphatidylserine decarboxylase | H+ + Phosphatidylserine (12-methyl-tetradecanoyl, anteiso-C15) → CO2 + Phosphatidylethanolamine (12-methyl-tetradecanoyl, anteiso-C15) | cytosol | 4.1.1.65 | WFL_RS23105 | -
G3PATAI17: anteisoheptadecanoyl-glycerol-3-phosphate O-acyltransferase | fa12coa,Anteiso-C17:0 CoA Anteisoheptadecanoyl-CoA + Glycerol 3-phosphate → 1-anteisoheptadecanoyl-sn-glycerol 3-phosphate (14-methyl-hexadecanoyl, anteiso-C17) + CoA | cytosol | 2.3.1.15 | WFL_RS22505 or (WFL_RS06135 and WFL_RS17050) | -
ACOAAGPATAI17: anteisoheptadecanoyl-1-acylglycerol-3-phosphate O-acyltransferase | 1-anteisoheptadecanoyl-sn-glycerol 3-phosphate (14-methyl-hexadecanoyl, anteiso-C17) + fa12coa,Anteiso-C17:0 CoA Anteisoheptadecanoyl-CoA → CoA + 1,2-dianteisoheptadecanoyl-sn-glycerol 3-phosphate (14-methyl-hexadecanoyl, anteiso-C17) | cytosol | 2.3.1.51 | WFL_RS16850 | -
DASYNAI17: anteisoheptadecanoyl-phosphatidate cytidylyltransferase | CTP + H+ + 1,2-dianteisoheptadecanoyl-sn-glycerol 3-phosphate (14-methyl-hexadecanoyl, anteiso-C17) → CDP-1,2-dianteisoheptadecanoylglycerol (14-methyl-hexadecanoyl, anteiso-C17) + Diphosphate | cytosol | 2.7.7.41 | WFL_RS07860 or WFL_RS00880 | -
PGSAAI17: anteisoheptadecanoyl-CDPdiacylglycerolsn-glycerol-3-phosphate 3-phosphatidyltransferase | CDP-1,2-dianteisoheptadecanoylglycerol (14-methyl-hexadecanoyl, anteiso-C17) + Glycerol 3-phosphate → CMP + H+ + Phosphatidylglycerophosphate (14-methyl-hexadecanoyl, anteiso-C17) | cytosol | 2.7.8.5 | WFL_RS10680 or WFL_RS07855 | -